Valine, leucine and isoleucine degradation in an organism or community that the file does not name
Subsystem of CP038001 (sDiegoMart/coralme), a genome-scale metabolic model of an organism or community that the file does not name. It holds 10 reactions and 8 genes.
The model file names no subsystems; reactions are grouped by the subsystem or pathway that their identifiers have in BiGG, VMH, KEGG or MetaCyc, so a group may be only a fragment of its pathway.

reaction | equation | compartment | EC | gene rule | PMID
OIVD1r: 2-oxoisovalerate dehydrogenase (acylating; 4-methyl-2-oxopentaoate) | NAD+ + CoA + 4-Methyl-2-oxopentanoate → NADH + CO2 + Isovaleryl-CoA | cytosol | 1.2.1.-, 1.2.1.25, 1.2.4.4, 1.8.1.4, 2.3.1.168 | G_PA14_35530 [DCC84_23035] and G_PA14_35520 [DCC84_23040] and G_PA14_35500 [DCC84_23045] and G_PA14_35490 [DCC84_23050] | -
OIVD2: 2-oxoisovalerate dehydrogenase (acylating; 3-methyl-2-oxobutanoate) | NAD+ + CoA + 3-Methyl-2-oxobutanoate → NADH + CO2 + Isobutyryl-CoA | cytosol | 1.2.1.25, 1.2.4.4, 1.8.1.4, 2.3.1.168 | G_PA14_35530 [DCC84_23035] and G_PA14_35520 [DCC84_23040] and G_PA14_35500 [DCC84_23045] and G_PA14_35490 [DCC84_23050] | -
OIVD3: 2-oxoisovalerate dehydrogenase (acylating; 3-methyl-2-oxopentanoate) | NAD+ + CoA + (S)-3-Methyl-2-oxopentanoate → NADH + CO2 + 2-Methylbutanoyl-CoA | cytosol | 1.2.1.-, 1.2.1.25, 1.2.4.4, 1.8.1.4, 2.3.1.168 | G_PA14_35530 [DCC84_23035] and G_PA14_35520 [DCC84_23040] and G_PA14_35500 [DCC84_23045] and G_PA14_35490 [DCC84_23050] | -
ACOADH1: 2-oxoisovalerate dehydrogenase (acylating; 3-methyl-2-oxopentanoate) | FAD + 2-Methylbutanoyl-CoA → FADH2 + Trans-2-Methylbut-2-enoyl-CoA | cytosol | 1.3.99.3, 1.3.8.7 | G_PA14_52900 [DCC84_19085] | -
ECOAH9ir: 2 Methylprop 2 enoyl CoA  2 Methylbut 2 enoyl CoA | H2O + Trans-2-Methylbut-2-enoyl-CoA ⇌ (S)-3-Hydroxy-2-methylbutyryl-CoA | cytosol | 4.2.1.17 | - | -
HACD9: 3 hydroxyacyl CoA dehydrogenase  2 Methylacetoacetyl CoA | NAD+ + (S)-3-Hydroxy-2-methylbutyryl-CoA ⇌ H+ + NADH + 2-Methyl-3-acetoacetyl-CoA | cytosol | 1.1.1.178, 1.1.1.35 | - | -
MACCOAT: 2-Methylacetyl-CoA thiolase | CoA + 2-Methyl-3-acetoacetyl-CoA → Acetyl-CoA + Propanoyl-CoA | cytosol | 2.3.1.16, 2.3.1.9 | - | -
MCCC: Methylcrotonoyl-CoA carboxylase | ATP + Bicarbonate + 3-Methylbut-2-enoyl-CoA → ADP + Phosphate + H+ + 3-Methylglutaconyl-CoA | cytosol | 6.4.1.4 | G_PA14_38460 [DCC84_22545] and G_PA14_38480 [DCC84_22555] | -
MGCH: Methylglutaconyl-CoA hydratase | H2O + 3-Methylglutaconyl-CoA → Hydroxymethylglutaryl CoA | cytosol | 4.2.1.18 | G_PA14_38470 [DCC84_22550] | -
ECOAH12: 3-hydroxyacyl-CoA dehydratase (3-hydroxyisobutyryl-CoA) (mitochondria) | H2O + 2-Methylprop-2-enoyl-CoA → (S)-3-Hydroxyisobutyryl-CoA | cytosol | 4.2.1.17 | - | -